# Lipoic acid metabolism - Azoarcus olearius DQS-4
KEGG pathway aoa00785
Organism: Azoarcus olearius DQS-4 (Prokaryotes > Bacteria > Betaproteobacteria > Azoarcus)
Derived from the reference map by orthology, which does not show that the pathway is active here.
Class: Metabolism > Metabolism of cofactors and vitamins

Pyruvate oxidation, pyruvate => acetyl-CoA (module M00307, complete in this genome)
1. Pyruvate + Thiamin diphosphate => 2-(alpha-Hydroxyethyl)thiamine diphosphate. Pyruvate + Thiamin diphosphate <=> 2-(alpha-Hydroxyethyl)thiamine diphosphate + CO2 (R00014, EC 1.2.4.1). Catalysed by pyruvate dehydrogenase E1 component: dqs_1495.
2. 2-(alpha-Hydroxyethyl)thiamine diphosphate + Enzyme N6-(lipoyl)lysine <=> [Dihydrolipoyllysine-residue acetyltransferase] S-acetyldihydrolipoyllysine + Thiamin diphosphate (R03270, EC 1.2.4.1). Catalysed by pyruvate dehydrogenase E1 component: dqs_1495.
3. [Dihydrolipoyllysine-residue acetyltransferase] S-acetyldihydrolipoyllysine => Acetyl-CoA + Enzyme N6-(dihydrolipoyl)lysine. Acetyl-CoA + Enzyme N6-(dihydrolipoyl)lysine <=> CoA + [Dihydrolipoyllysine-residue acetyltransferase] S-acetyldihydrolipoyllysine (R02569, EC 2.3.1.12). Catalysed by pyruvate dehydrogenase E2 component (dihydrolipoyllysine-residue acetyltransferase): dqs_1494.
- Alternative to steps 1-3: Pyruvate => Acetyl-CoA. Pyruvate + CoA + NAD+ <=> Acetyl-CoA + CO2 + NADH + H+ (R00209, EC 1.2.1.104). Catalysed by pyruvate dehydrogenase E1 component: dqs_1495; dihydrolipoyl dehydrogenase: dqs_1493, dqs_1680; pyruvate dehydrogenase E2 component (dihydrolipoyllysine-residue acetyltransferase): dqs_1494.
4. Enzyme N6-(dihydrolipoyl)lysine <=> Enzyme N6-(lipoyl)lysine. Enzyme N6-(dihydrolipoyl)lysine + NAD+ <=> Enzyme N6-(lipoyl)lysine + NADH + H+ (R07618, EC 1.8.1.4). Catalysed by dihydrolipoyl dehydrogenase: dqs_1493, dqs_1680.

Lipoic acid biosynthesis, plants and bacteria, octanoyl-ACP => dihydrolipoyl-E2/H (module M00881, complete in this genome)
1. Octanoyl-[acp] => [Lipoyl-carrier protein E2]-N6-octanoyl-L-lysine. Octanoyl-[acp] + Lipoyl-carrier protein E2 <=> [Lipoyl-carrier protein E2]-N6-octanoyl-L-lysine + Acyl-carrier protein (R12427, EC 2.3.1.181). Catalysed by lipoyl(octanoyl) transferase: dqs_0192.
2. [Lipoyl-carrier protein E2]-N6-octanoyl-L-lysine => Enzyme N6-(dihydrolipoyl)lysine. [Lipoyl-carrier protein E2]-N6-octanoyl-L-lysine + [Fe-S] cluster scaffold protein carrying a [4Fe-4S]2+ cluster + 2 S-Adenosyl-L-methionine + 2 Reduced [2Fe-2S] ferredoxin + 8 H+ <=> Enzyme N6-(dihydrolipoyl)lysine + [Fe-S] cluster scaffold protein + 2 Hydrogen sulfide + 4 Fe2+ + 2 L-Methionine + 2 5'-Deoxyadenosine + 2 Oxidized [2Fe-2S] ferredoxin (R12423, EC 2.8.1.8). Catalysed by lipoyl synthase: dqs_0193.
3. From the substrate of step 1: Octanoyl-[acp] => [Glycine cleavage system H]-N6-octanoyl-L-lysine. Octanoyl-[acp] + Glycine cleavage system H <=> [Glycine cleavage system H]-N6-octanoyl-L-lysine + Acyl-carrier protein (R12428, EC 2.3.1.181). Catalysed by lipoyl(octanoyl) transferase: dqs_0192.
4. [Glycine cleavage system H]-N6-octanoyl-L-lysine => Dihydrolipoylprotein. [Glycine cleavage system H]-N6-octanoyl-L-lysine + [Fe-S] cluster scaffold protein carrying a [4Fe-4S]2+ cluster + 2 S-Adenosyl-L-methionine + 2 Reduced [2Fe-2S] ferredoxin + 8 H+ <=> Dihydrolipoylprotein + [Fe-S] cluster scaffold protein + 2 Hydrogen sulfide + 4 Fe2+ + 2 L-Methionine + 2 5'-Deoxyadenosine + 2 Oxidized [2Fe-2S] ferredoxin (R12424, EC 2.8.1.8). Catalysed by lipoyl synthase: dqs_0193.

Glycine cleavage system (module M00621, complete in this genome)
1. Glycine + Lipoylprotein <=> [Protein]-S8-aminomethyldihydrolipoyllysine + CO2 (R03425, EC 1.4.4.2). Catalysed by glycine cleavage system P protein (glycine dehydrogenase): dqs_1400.
2. [Protein]-S8-aminomethyldihydrolipoyllysine + Tetrahydrofolate <=> Dihydrolipoylprotein + 5,10-Methylenetetrahydrofolate + Ammonia (R04125, EC 2.1.2.10). Catalysed by glycine cleavage system T protein (aminomethyltransferase): dqs_1402.
3. Dihydrolipoylprotein <=> Lipoylprotein. Dihydrolipoylprotein + NAD+ <=> Lipoylprotein + NADH + H+ (R03815, EC 1.8.1.4). Catalysed by dihydrolipoyl dehydrogenase: dqs_1493, dqs_1680.
4. From the substrate of step 2: Glycine + Tetrahydrofolate => Ammonia + 5,10-Methylenetetrahydrofolate. Glycine + Tetrahydrofolate + NAD+ <=> 5,10-Methylenetetrahydrofolate + Ammonia + CO2 + NADH + H+ (R01221, EC 1.4.1.27). Catalysed by glycine cleavage system P protein (glycine dehydrogenase): dqs_1400; dihydrolipoyl dehydrogenase: dqs_1493, dqs_1680; glycine cleavage system T protein (aminomethyltransferase): dqs_1402; glycine cleavage system H protein: dqs_1401.

Further reactions
- 2-Oxoglutarate + Thiamin diphosphate => 3-Carboxy-1-hydroxypropyl-ThPP. 2-Oxoglutarate + Thiamin diphosphate <=> 3-Carboxy-1-hydroxypropyl-ThPP + CO2 (R00621, EC 1.2.4.2). Catalysed by 2-oxoglutarate dehydrogenase E1 component: dqs_1678.
- 3-Carboxy-1-hydroxypropyl-ThPP + Enzyme N6-(lipoyl)lysine <=> [Dihydrolipoyllysine-residue succinyltransferase] S-succinyldihydrolipoyllysine + Thiamin diphosphate (R03316, EC 1.2.4.2). Catalysed by 2-oxoglutarate dehydrogenase E1 component: dqs_1678.
- [Dihydrolipoyllysine-residue succinyltransferase] S-glutaryldihydrolipoyllysine => Enzyme N6-(dihydrolipoyl)lysine + Glutaryl-CoA. Glutaryl-CoA + Enzyme N6-(dihydrolipoyl)lysine <=> CoA + [Dihydrolipoyllysine-residue succinyltransferase] S-glutaryldihydrolipoyllysine (R02571, EC 2.3.1.61). Catalysed by 2-oxoglutarate dehydrogenase E2 component (dihydrolipoamide succinyltransferase): dqs_1679.
- [Dihydrolipoyllysine-residue succinyltransferase] S-succinyldihydrolipoyllysine => Succinyl-CoA + Enzyme N6-(dihydrolipoyl)lysine. Succinyl-CoA + Enzyme N6-(dihydrolipoyl)lysine <=> CoA + [Dihydrolipoyllysine-residue succinyltransferase] S-succinyldihydrolipoyllysine (R02570, EC 2.3.1.61). Catalysed by 2-oxoglutarate dehydrogenase E2 component (dihydrolipoamide succinyltransferase): dqs_1679.
- (R)-Lipoate => Lipoyl-AMP. ATP + (R)-Lipoate <=> Diphosphate + Lipoyl-AMP (R07770, EC 6.3.1.20). Catalysed by lipoate---protein ligase: dqs_4015.
- Octanoic acid => [Lipoyl-carrier protein E2]-N6-octanoyl-L-lysine. ATP + Octanoic acid + Lipoyl-carrier protein E2 <=> [Lipoyl-carrier protein E2]-N6-octanoyl-L-lysine + AMP + Diphosphate (R12429, EC 6.3.1.20). Catalysed by lipoate---protein ligase: dqs_4015.
- (R)-Lipoate => Lipoylprotein. ATP + (R)-Lipoate + Glycine cleavage system H <=> Lipoylprotein + AMP + Diphosphate (R12433, EC 6.3.1.20). Catalysed by lipoate---protein ligase: dqs_4015.
- Dihydrolipoate => Dihydrolipoyl-AMP. ATP + Dihydrolipoate <=> Dihydrolipoyl-AMP + Diphosphate (R12434). Catalysed by lipoate---protein ligase: dqs_4015.
- (R)-Lipoate => Enzyme N6-(lipoyl)lysine. ATP + (R)-Lipoate + Lipoyl-carrier protein E2 <=> Enzyme N6-(lipoyl)lysine + AMP + Diphosphate (R12449, EC 6.3.1.20). Catalysed by lipoate---protein ligase: dqs_4015.

Modules complete in this genome
- Glycine cleavage system (M00621)
- Pyruvate oxidation, pyruvate => acetyl-CoA (M00307)
- Lipoic acid biosynthesis, plants and bacteria, octanoyl-ACP => dihydrolipoyl-E2/H (M00881)
